A KEGG organism pathway
Organism: Martelella sp. AD-3 (Prokaryotes > Bacteria > Alphaproteobacteria > Martelella)
Projected from a reference pathway through KEGG orthologs, so not all of it need apply to this organism.

Reaction sequence 1 (genes listed for only part of it):
1) Catechol => 2-Hydroxymuconate semialdehyde. Catechol + Oxygen <=> 2-Hydroxymuconate semialdehyde (R00816, EC 1.13.11.2). Catalysed by catechol 2,3-dioxygenase: AZF01_08300, AZF01_18325.
2) 2-Hydroxymuconate semialdehyde => 2-Hydroxymuconate. 2-Hydroxymuconate semialdehyde + NAD+ + H2O <=> 2-Hydroxymuconate + NADH + H+ (R02762, EC 1.2.1.85). Catalysed by aminomuconate-semialdehyde/2-hydroxymuconate-6-semialdehyde dehydrogenase: AZF01_08290.
3) 2-Hydroxymuconate <=> gamma-Oxalocrotonate (R03966, EC 5.3.2.6). Catalysed by 4-oxalocrotonate tautomerase: AZF01_08265, AZF01_15200.
4) gamma-Oxalocrotonate => 2-Hydroxy-2,4-pentadienoate. gamma-Oxalocrotonate <=> 2-Hydroxy-2,4-pentadienoate + CO2 (R02602, EC 4.1.1.77). Catalysed by 2-oxo-3-hexenedioate decarboxylase: AZF01_08270, AZF01_21095.
5) 2-Hydroxy-2,4-pentadienoate => 4-Hydroxy-2-oxopentanoate. 2-Hydroxy-2,4-pentadienoate + H2O <=> 4-Hydroxy-2-oxopentanoate (R02601, EC 4.2.1.80). Catalysed by 2-keto-4-pentenoate hydratase: AZF01_08285.
6) 4-Hydroxy-2-oxopentanoate => Pyruvate + Acetaldehyde. Acetaldehyde + Pyruvate <=> 4-Hydroxy-2-oxopentanoate (R00750, EC 4.1.3.39). Catalysed by 4-hydroxy 2-oxovalerate aldolase: AZF01_08275.
7) Acetaldehyde => Acetyl-CoA. Acetaldehyde + CoA + NAD+ <=> Acetyl-CoA + NADH + H+ (R00228, EC 1.2.1.10). Catalysed by acetaldehyde dehydrogenase / alcohol dehydrogenase: AZF01_01070; acetaldehyde dehydrogenase: AZF01_08280.
8) New starting compound: 4-Methylcatechol => 2-Hydroxy-5-methyl-cis,cis-muconic semialdehyde. 4-Methylcatechol + Oxygen <=> 2-Hydroxy-5-methyl-cis,cis-muconic semialdehyde (R05295, EC 1.13.11.2). Catalysed by catechol 2,3-dioxygenase: AZF01_08300, AZF01_18325.
9) 2-Hydroxy-5-methyl-cis,cis-muconic semialdehyde => 2-Hydroxy-5-methyl-cis,cis-muconate. 2-Hydroxy-5-methyl-cis,cis-muconic semialdehyde + NAD+ + H2O <=> 2-Hydroxy-5-methyl-cis,cis-muconate + NADH + H+ (R05353, EC 1.2.1.85). Catalysed by aminomuconate-semialdehyde/2-hydroxymuconate-6-semialdehyde dehydrogenase: AZF01_08290.
10) 2-Hydroxy-5-methyl-cis,cis-muconate <=> 2-Oxo-5-methyl-cis-muconate (R05389, EC 5.3.2.6). Catalysed by 4-oxalocrotonate tautomerase: AZF01_08265, AZF01_15200.
11) 2-Oxo-5-methyl-cis-muconate => 2-Hydroxy-cis-hex-2,4-dienoate. 2-Oxo-5-methyl-cis-muconate <=> 2-Hydroxy-cis-hex-2,4-dienoate + CO2 (R05374, EC 4.1.1.77). Catalysed by 2-oxo-3-hexenedioate decarboxylase: AZF01_08270, AZF01_21095.
12) 2-Hydroxy-cis-hex-2,4-dienoate => 4-Hydroxy-2-oxohexanoic acid. Reaction R05864. No gene is listed for this step.
13) 4-Hydroxy-2-oxohexanoic acid => Pyruvate + Propanal. Reaction R05298. No gene is listed for this step.
14) Propanal => Propanoyl-CoA. Reaction R09097. No gene is listed for this step.

Reaction sequence 2:
1) Catechol => cis,cis-Muconate. Catechol + Oxygen <=> cis,cis-Muconate (R00817, EC 1.13.11.1). Catalysed by catechol 1,2-dioxygenase: AZF01_21375.
2) cis,cis-Muconate <=> (S)-5-Oxo-2,5-dihydrofuran-2-acetate (R06989, EC 5.5.1.1). Catalysed by muconate cycloisomerase: AZF01_21365.
3) (S)-5-Oxo-2,5-dihydrofuran-2-acetate <=> 2-Oxo-2,3-dihydrofuran-5-acetate (R06990, EC 5.3.3.4). Catalysed by muconolactone D-isomerase: AZF01_21370.
4) 2-Oxo-2,3-dihydrofuran-5-acetate => 3-Oxoadipate. 2-Oxo-2,3-dihydrofuran-5-acetate + H2O <=> 3-Oxoadipate (R02991, EC 3.1.1.24). Catalysed by 3-oxoadipate enol-lactonase: AZF01_21380; 3-oxoadipate enol-lactonase / 4-carboxymuconolactone decarboxylase: AZF01_20130.

Reaction sequence 3 (genes listed for only part of it):
1) trans-Cinnamate => cis-3-(3-Carboxyethenyl)-3,5-cyclohexadiene-1,2-diol. trans-Cinnamate + Oxygen + NADH + H+ <=> cis-3-(3-Carboxyethenyl)-3,5-cyclohexadiene-1,2-diol + NAD+ (R06783, EC 1.14.12.19). Catalysed by 3-phenylpropionate/trans-cinnamate dioxygenase ferredoxin reductase component: AZF01_13530, AZF01_18330, AZF01_20395.
2) cis-3-(3-Carboxyethenyl)-3,5-cyclohexadiene-1,2-diol => trans-2,3-Dihydroxycinnamate. Reaction R06785. No gene is listed for this step.
3) From the substrate of step 1: trans-Cinnamate => trans-3-Hydroxycinnamate. Reaction R06781. No gene is listed for this step.
4) trans-3-Hydroxycinnamate => trans-2,3-Dihydroxycinnamate. trans-3-Hydroxycinnamate + Oxygen + NADH + H+ <=> trans-2,3-Dihydroxycinnamate + H2O + NAD+ (R06787, EC 1.14.13.127). Catalysed by 3-(3-hydroxy-phenyl)propionate hydroxylase: AZF01_22265.
5) trans-2,3-Dihydroxycinnamate => 2-Hydroxy-6-ketononatrienedioate. Reaction R06788. No gene is listed for this step.
6) 2-Hydroxy-6-ketononatrienedioate => 2-Hydroxy-2,4-pentadienoate. Reaction R06789. No gene is listed for this step.
7) 2-Hydroxy-2,4-pentadienoate => 4-Hydroxy-2-oxopentanoate. Reaction R02601 (AZF01_08285), as in step 5 of reaction sequence 1.
8) 4-Hydroxy-2-oxopentanoate => Acetaldehyde. Reaction R00750 (AZF01_08275), as in step 6 of reaction sequence 1.
9) Acetaldehyde => Acetyl-CoA. Reaction R00228 (AZF01_01070, AZF01_08280), as in step 7 of reaction sequence 1.

Further reactions:
- Biphenyl => cis-2,3-Dihydro-2,3-dihydroxybiphenyl. Biphenyl + Oxygen + NADH + H+ <=> cis-2,3-Dihydro-2,3-dihydroxybiphenyl + NAD+ (R05263, EC 1.14.12.18). Catalysed by biphenyl 2,3-dioxygenase subunit alpha: AZF01_18230; biphenyl 2,3-dioxygenase subunit beta: AZF01_18225; biphenyl 2,3-dioxygenase ferredoxin component: AZF01_18220.
- Biphenyl => cis-2,3-Dihydro-2,3-dihydroxybiphenyl. Biphenyl + Oxygen + NADPH + H+ <=> cis-2,3-Dihydro-2,3-dihydroxybiphenyl + NADP+ (R05264, EC 1.14.12.18). Catalysed by biphenyl 2,3-dioxygenase subunit alpha: AZF01_18230; biphenyl 2,3-dioxygenase subunit beta: AZF01_18225; biphenyl 2,3-dioxygenase ferredoxin component: AZF01_18220.
- cis-2,3-Dihydro-2,3-dihydroxybiphenyl => Biphenyl-2,3-diol. cis-2,3-Dihydro-2,3-dihydroxybiphenyl + NAD+ <=> Biphenyl-2,3-diol + NADH + H+ (R05239, EC 1.3.1.56). Catalysed by cis-2,3-dihydrobiphenyl-2,3-diol dehydrogenase: AZF01_18215.
- 4-Chlorobiphenyl => cis-2,3-Dihydro-2,3-dihydroxy-4'-chlorobiphenyl. 4-Chlorobiphenyl + Oxygen + NADH + H+ <=> cis-2,3-Dihydro-2,3-dihydroxy-4'-chlorobiphenyl + NAD+ (R05261, EC 1.14.12.18). Catalysed by biphenyl 2,3-dioxygenase subunit alpha: AZF01_18230; biphenyl 2,3-dioxygenase subunit beta: AZF01_18225; biphenyl 2,3-dioxygenase ferredoxin component: AZF01_18220.
- 4-Chlorobiphenyl => cis-2,3-Dihydro-2,3-dihydroxy-4'-chlorobiphenyl. 4-Chlorobiphenyl + Oxygen + NADPH + H+ <=> cis-2,3-Dihydro-2,3-dihydroxy-4'-chlorobiphenyl + NADP+ (R05262, EC 1.14.12.18). Catalysed by biphenyl 2,3-dioxygenase subunit alpha: AZF01_18230; biphenyl 2,3-dioxygenase subunit beta: AZF01_18225; biphenyl 2,3-dioxygenase ferredoxin component: AZF01_18220.
- cis-2,3-Dihydro-2,3-dihydroxy-4'-chlorobiphenyl => 2,3-Dihydroxy-4'-chlorobiphenyl. cis-2,3-Dihydro-2,3-dihydroxy-4'-chlorobiphenyl + NAD+ <=> 2,3-Dihydroxy-4'-chlorobiphenyl + NADH + H+ (R05241, EC 1.3.1.56). Catalysed by cis-2,3-dihydrobiphenyl-2,3-diol dehydrogenase: AZF01_18215.
- 2-Hydroxychromene-2-carboxylate => trans-o-Hydroxybenzylidenepyruvate. trans-o-Hydroxybenzylidenepyruvate <=> 2-Hydroxychromene-2-carboxylate (R05137, EC 5.99.1.4). Catalysed by 2-hydroxychromene-2-carboxylate isomerase: AZF01_18320.
- trans-o-Hydroxybenzylidenepyruvate => Salicylaldehyde. Salicylaldehyde + Pyruvate <=> trans-o-Hydroxybenzylidenepyruvate + H2O (R05136, EC 4.1.2.45). Catalysed by trans-o-hydroxybenzylidenepyruvate hydratase-aldolase: AZF01_18315.
- Benzene => Phenol. Benzene + Oxygen + NADH + H+ <=> Phenol + NAD+ + H2O (R10042, EC 1.14.13.244). Catalysed by phenol/toluene 2-monooxygenase (NADH) P3/A3: AZF01_11210; phenol/toluene 2-monooxygenase (NADH) P1/A1: AZF01_11200; phenol/toluene 2-monooxygenase (NADH) P2/A2: AZF01_11205; phenol/toluene 2-monooxygenase (NADH) P4/A4: AZF01_11215; phenol/toluene 2-monooxygenase (NADH) P5/A5: AZF01_11220.
- Phenol => Catechol. Phenol + Oxygen + NADH + H+ <=> Catechol + NAD+ + H2O (R10043, EC 1.14.13.244). Catalysed by phenol/toluene 2-monooxygenase (NADH) P3/A3: AZF01_11210; phenol/toluene 2-monooxygenase (NADH) P1/A1: AZF01_11200; phenol/toluene 2-monooxygenase (NADH) P2/A2: AZF01_11205; phenol/toluene 2-monooxygenase (NADH) P4/A4: AZF01_11215; phenol/toluene 2-monooxygenase (NADH) P5/A5: AZF01_11220.
- 2-Hydroxycyclohexane-1-carbonyl-CoA => 2-Oxocyclohexane-1-carbonyl-CoA. 2-Hydroxycyclohexane-1-carbonyl-CoA + NAD+ <=> 2-Oxocyclohexane-1-carbonyl-CoA + NADH + H+ (R05582, EC 1.1.1.-). Catalysed by 2-hydroxycyclohexanecarboxyl-CoA dehydrogenase: AZF01_16375.
- 4-Methylcatechol => 3-Methyl-cis,cis-hexadienedioate. 4-Methylcatechol + Oxygen <=> 3-Methyl-cis,cis-hexadienedioate (R05299, EC 1.13.11.1). Catalysed by catechol 1,2-dioxygenase: AZF01_21375.
- 3-Methyl-cis,cis-hexadienedioate <=> 3-Methylmuconolactone (R09229, EC 5.5.1.1). Catalysed by muconate cycloisomerase: AZF01_21365.
- 3,4-Dihydroxybenzoate => 3-Carboxy-cis,cis-muconate. 3,4-Dihydroxybenzoate + Oxygen <=> 3-Carboxy-cis,cis-muconate (R01631, EC 1.13.11.3). Catalysed by protocatechuate 3,4-dioxygenase, alpha subunit: AZF01_20140; protocatechuate 3,4-dioxygenase, beta subunit: AZF01_20135.
- 3-Carboxy-cis,cis-muconate => 2-Carboxy-2,5-dihydro-5-oxofuran-2-acetate. 2-Carboxy-2,5-dihydro-5-oxofuran-2-acetate <=> 3-Carboxy-cis,cis-muconate (R03307, EC 5.5.1.2). Catalysed by 3-carboxy-cis,cis-muconate cycloisomerase: AZF01_00280, AZF01_20145.
- 2-Carboxy-2,5-dihydro-5-oxofuran-2-acetate => 2-Oxo-2,3-dihydrofuran-5-acetate. 2-Carboxy-2,5-dihydro-5-oxofuran-2-acetate <=> 2-Oxo-2,3-dihydrofuran-5-acetate + CO2 (R03470, EC 4.1.1.44). Catalysed by 4-carboxymuconolactone decarboxylase: AZF01_21215, AZF01_22280; 3-oxoadipate enol-lactonase / 4-carboxymuconolactone decarboxylase: AZF01_20130.
- 4-Hydroxybenzoate => 3,4-Dihydroxybenzoate. 4-Hydroxybenzoate + Oxygen + NADPH + H+ <=> 3,4-Dihydroxybenzoate + NADP+ + H2O (R01298, EC 1.14.13.2). Catalysed by p-hydroxybenzoate 3-monooxygenase: AZF01_17840.
- 2,3-Dihydroxytoluene => 2-Hydroxy-6-keto-2,4-heptadienoate. 2,3-Dihydroxytoluene + Oxygen <=> 2-Hydroxy-6-keto-2,4-heptadienoate (R04089, EC 1.13.11.2). Catalysed by catechol 2,3-dioxygenase: AZF01_08300, AZF01_18325.
- Toluene => o-Cresol. Toluene + Oxygen + NADH + H+ <=> o-Cresol + NAD+ + H2O (R03560, EC 1.14.13.243). Catalysed by phenol/toluene 2-monooxygenase (NADH) P3/A3: AZF01_11210; phenol/toluene 2-monooxygenase (NADH) P1/A1: AZF01_11200; phenol/toluene 2-monooxygenase (NADH) P2/A2: AZF01_11205; phenol/toluene 2-monooxygenase (NADH) P4/A4: AZF01_11215; phenol/toluene 2-monooxygenase (NADH) P5/A5: AZF01_11220.
- o-Cresol => 2,3-Dihydroxytoluene. o-Cresol + Oxygen + NADH + H+ <=> 2,3-Dihydroxytoluene + NAD+ + H2O (R03608, EC 1.14.13.243). Catalysed by phenol/toluene 2-monooxygenase (NADH) P3/A3: AZF01_11210; phenol/toluene 2-monooxygenase (NADH) P1/A1: AZF01_11200; phenol/toluene 2-monooxygenase (NADH) P2/A2: AZF01_11205; phenol/toluene 2-monooxygenase (NADH) P4/A4: AZF01_11215; phenol/toluene 2-monooxygenase (NADH) P5/A5: AZF01_11220.
- Phenol => 4-Hydroxybenzoate. 4-Hydroxybenzoate <=> Phenol + CO2 (R01238, EC 4.1.1.61). Catalysed by flavin prenyltransferase: AZF01_03605.
- epsilon-Caprolactone => 6-Hydroxyhexanoic acid. epsilon-Caprolactone + H2O <=> 6-Hydroxyhexanoic acid (R03751, EC 3.1.1.17). Catalysed by gluconolactonase: AZF01_21170.
- 3-Vinylcatechol => 2-Hydroxy-6-oxoocta-2,4,7-trienoate. 3-Vinylcatechol + Oxygen <=> 2-Hydroxy-6-oxoocta-2,4,7-trienoate (R05404, EC 1.13.11.2). Catalysed by catechol 2,3-dioxygenase: AZF01_08300, AZF01_18325.
- 2,4-Dichlorophenol => 3,5-Dichlorocatechol. 2,4-Dichlorophenol + Oxygen + NADPH + H+ <=> 3,5-Dichlorocatechol + NADP+ + H2O (R03997, EC 1.14.13.20). Catalysed by 2,4-dichlorophenol 6-monooxygenase: AZF01_21740.
- 2-Chloromaleylacetate => 2-Maleylacetate. 2-Chloromaleylacetate + NADH <=> 2-Maleylacetate + NAD+ + Cl- (R05355, EC 1.3.1.32). Catalysed by maleylacetate reductase: AZF01_21745.
- 1,1-Dichloro-2,2-bis(4-chlorophenyl)ethylene => cis-3-[2,2-Dichloro-1-(4-chlorophenyl)vinyl]-6-chlorocyclohexa-3,5-diene-1,2-diol. 1,1-Dichloro-2,2-bis(4-chlorophenyl)ethylene + NADH + H+ + Oxygen <=> cis-3-[2,2-Dichloro-1-(4-chlorophenyl)vinyl]-6-chlorocyclohexa-3,5-diene-1,2-diol + NAD+ (R05475, EC 1.14.12.-). Catalysed by biphenyl 2,3-dioxygenase subunit alpha: AZF01_18230; biphenyl 2,3-dioxygenase subunit beta: AZF01_18225; biphenyl 2,3-dioxygenase ferredoxin component: AZF01_18220.
- 4-Chlorophenol => 4-Chlorocatechol. 4-Chlorophenol + Oxygen + NADPH + H+ <=> 4-Chlorocatechol + NADP+ + H2O (R05441, EC 1.14.13.20). Catalysed by 2,4-dichlorophenol 6-monooxygenase: AZF01_21740.
- 3-(3-Hydroxyphenyl)propanoic acid => 3-(2,3-Dihydroxyphenyl)propanoate. 3-(3-Hydroxyphenyl)propanoic acid + Oxygen + NADH + H+ <=> 3-(2,3-Dihydroxyphenyl)propanoate + H2O + NAD+ (R06786, EC 1.14.13.127). Catalysed by 3-(3-hydroxy-phenyl)propionate hydroxylase: AZF01_22265.
- Phenylpropanoate => cis-3-(Carboxy-ethyl)-3,5-cyclo-hexadiene-1,2-diol. Phenylpropanoate + Oxygen + NADH + H+ <=> cis-3-(Carboxy-ethyl)-3,5-cyclo-hexadiene-1,2-diol + NAD+ (R06782, EC 1.14.12.19). Catalysed by 3-phenylpropionate/trans-cinnamate dioxygenase ferredoxin reductase component: AZF01_13530, AZF01_18330, AZF01_20395.
- 1-Hydroxymethylnaphthalene => 1-Naphthaldehyde. 1-Hydroxymethylnaphthalene + NAD+ <=> 1-Naphthaldehyde + NADH + H+ (R06917, EC 1.1.1.1). Catalysed by S-(hydroxymethyl)glutathione dehydrogenase / alcohol dehydrogenase: AZF01_09050; acetaldehyde dehydrogenase / alcohol dehydrogenase: AZF01_01070.
- (2-Naphthyl)methanol => 2-Naphthaldehyde. (2-Naphthyl)methanol + NAD+ <=> 2-Naphthaldehyde + NADH + H+ (R06927, EC 1.1.1.1). Catalysed by S-(hydroxymethyl)glutathione dehydrogenase / alcohol dehydrogenase: AZF01_09050; acetaldehyde dehydrogenase / alcohol dehydrogenase: AZF01_01070.
- 2-Bromomaleylacetate => 2-Maleylacetate. 2-Bromomaleylacetate + NADH + H+ <=> 2-Maleylacetate + NAD+ + Bromide (R07781, EC 1.3.1.32). Catalysed by maleylacetate reductase: AZF01_21745.

The pathway described above: Degradation of aromatic compounds - Martelella sp. AD-3
KEGG pathway maad01220
Class: Pathway map

Microorganisms are known to be capable of degrading diverse chemical substances including man-made chemicals in the environment that are mostly aromatic compounds. This diagram illustrates combination patterns of reaction modules for biodegradation of aromatic compounds, consisting of three main types of ring dihydroxylation modules, followed by meta- or ortho-cleavage modules, together with an optional preprocessing module for converting methyl group to carboxyl group on the aromatic ring.

Modules complete in this genome:
- Catechol ortho-cleavage, catechol => 3-oxoadipate (M00568)
- Catechol meta-cleavage, catechol => acetyl-CoA / 4-methylcatechol => propanoyl-CoA (M00569)
